iCN718 strain model 470.1737: Nicotinate and nicotinamide metabolism
Organism: Acinetobacter baumannii strain 470.1737
18 reactions and 16 genes.

1. L-aspartate oxidase, EC 1.5.99
   L-Aspartate + Fumarate → H+ + Iminoaspartate + Succinate  (cytosol)
   Genes: ABAYE0935

2. Quinolinate synthase, EC 2.5.1.72
   Dihydroxyacetone phosphate + Iminoaspartate → 2 H2O + Phosphate + Quinolinate  (cytosol)
   Genes: ABAYE3104

3. Nicotinate-nucleotide diphosphorylase (carboxylating), EC 2.4.2.19
   2 H+ + 5-Phospho-alpha-D-ribose 1-diphosphate + Quinolinate → CO2 + Nicotinate D-ribonucleotide + Diphosphate  (cytosol)
   Genes: ABAYE3823

4. 5'-nucleotidase, EC 3.1.3.-, 3.1.3.5
   H2O + Nicotinate D-ribonucleotide → Nicotinate D-ribonucleoside + Phosphate  (cytosol)
   Genes: ABAYE1047 or ABAYE1886

5. NAPRTase (rev), EC 2.4.2.11
   Nicotinate D-ribonucleotide + Diphosphate → H+ + Nicotinate + 5-Phospho-alpha-D-ribose 1-diphosphate  (cytosol)
   Genes: ABAYE0102

6. Nicotinate-nucleotide adenylyltransferase, EC 2.7.7.1, 2.7.7.18
   ATP C10H12N5O13P3 + H+ + Nicotinate D-ribonucleotide → Deamino-NAD+ + Diphosphate  (cytosol)
   Genes: ABAYE0916 or ABAYE0916

7. Nicotinate-mononucleotide adenylyltransferase, EC 6.3.5.1
   ATP C10H12N5O13P3 + Deamino-NAD+ + L-Glutamine + H2O → AMP C10H12N5O7P + L-Glutamate + H+ + Nicotinamide adenine dinucleotide + Diphosphate  (cytosol)
   Genes: ABAYE2955

8. Deamino-NAD+ nucleotidohydrolase, EC 3.6.1.22, 3.6.1.9
   Deamino-NAD+ + H2O ⇌ AMP C10H12N5O7P + 2 H+ + Nicotinate D-ribonucleotide  (cytosol)
   Genes: ABAYE2666

9. L-aspartate oxidase, EC 1.4.1.21
   L-Aspartate + Nicotinamide adenine dinucleotide ⇌ 2 H+ + Iminoaspartate + Nicotinamide adenine dinucleotide - reduced  (cytosol)
   Genes: ABAYE2838

10. L-aspartate oxidase, EC 1.4.1.21
   L-Aspartate + Nicotinamide adenine dinucleotide phosphate ⇌ 2 H+ + Iminoaspartate + Nicotinamide adenine dinucleotide phosphate - reduced  (cytosol)
   Genes: ABAYE2838

11. L-aspartate oxidase, EC 1.4.3.16
   L-Aspartate + O2 → Hydrogen peroxide + H+ + Iminoaspartate  (cytosol)
   Genes: ABAYE0935

12. Nicotinamidase, EC 3.5.1.19
   H2O + Nicotinamide → Nicotinate + Ammonium  (cytosol)
   Genes: ABAYE0059

13. NAD kinase, EC 2.7.1.23
   ATP C10H12N5O13P3 + Nicotinamide adenine dinucleotide → ADP C10H12N5O10P2 + H+ + Nicotinamide adenine dinucleotide phosphate  (cytosol)
   Genes: ABAYE1199

14. NAD(P) transhydrogenase, EC 1.6.1.1
   2 H+ [extracellular space] + Nicotinamide adenine dinucleotide - reduced [cytosol] + Nicotinamide adenine dinucleotide phosphate [cytosol] → 2 H+ [cytosol] + Nicotinamide adenine dinucleotide [cytosol] + Nicotinamide adenine dinucleotide phosphate - reduced [cytosol]
   Genes: ABAYE1147

15. NAD diphosphatase, EC 3.6.1.22, 3.6.1.9
   H2O + Nicotinamide adenine dinucleotide → AMP C10H12N5O7P + 2 H+ + NMN C11H14N2O8P  (cytosol)
   Genes: ABAYE2666

16. Nicotinamide ribonucleotide phosphohydrolase, EC 3.1.3.-, 3.1.3.5
   H2O + NMN C11H14N2O8P → Phosphate + N Ribosylnicotinamide C11H15N2O5  (cytosol)
   Genes: ABAYE1047 or ABAYE1886

17. Nicotinamide-nucleotide adenylyltransferase, EC 2.7.7.1, 2.7.7.18
   ATP C10H12N5O13P3 + H+ + NMN C11H14N2O8P → Nicotinamide adenine dinucleotide + Diphosphate  (cytosol)
   Genes: ABAYE0916 or ABAYE0916

18. THD1
   Nicotinamide adenine dinucleotide - reduced + Nicotinamide adenine dinucleotide phosphate → H+ + Nicotinamide adenine dinucleotide + Nicotinamide adenine dinucleotide phosphate - reduced  (cytosol)
   Genes: ABAYE3191 and ABAYE3192 and ABAYE3193 Closed in the default model.

Genes: ABAYE0935, ABAYE3104, ABAYE3823, ABAYE1047, ABAYE1886, ABAYE0102, ABAYE0916, ABAYE2955, ABAYE0059, ABAYE1199, ABAYE1147, ABAYE2838, ABAYE2666, ABAYE3191, ABAYE3192, ABAYE3193